Bifidobacterium longum infantis ATCC 15697 (SysBioengLab/iLR578): Reactions with no subsystem
Organism: Bifidobacterium longum subsp. infantis
3 reactions and 9 genes.

reaction | equation | compartment | EC | gene rule | PMID
ATPS4: ATP synthase (four protons for one ATP) | ADP [cytosol] + 4 H+ [extracellular space] + phosphate [cytosol] -> ATP [cytosol] + H2O [cytosol] + 3 H+ [cytosol] | several | 3.6.3.14 | Blon_0303 and Blon_0304 and Blon_0305 and Blon_0306 and Blon_0307 and Blon_0308 and Blon_0309 and Blon_0310 | -
FICYTCOX: Ferricytochrome-c:Fe2+ oxidoreductase | Fe2+ + Ferricytochrome c -> Fe3+ + Ferrocytochrome C | cytosol | 1.9.99.1 | - | -
FRDOr: ferredoxin oxidoreductase | Reduced ferredoxin + NADP+ <-> Oxidized ferredoxin + H+ + NADPH | cytosol | 1.18.1.2 | Blon_0116 | -